Path2Models BMID000000141221: Limonene and pinene degradation
Organism: Pectobacterium carotovorum subsp. carotovorum (strain PC1)
2 reactions and 2 genes.
The model assigns no subsystems; reactions are grouped by the KEGG pathway of their KEGG reaction, so a group may be only a fragment of its pathway. Arrows are two-way because the pipeline did not curate directions.

1. trans-2-Methyl-5-isopropylhexa-2,5-dienoyl-CoA hydro-lyase, EC 4.2.1.17
   3-Hydroxy-2,6-dimethyl-5-methylene-heptanoyl-CoA <=> trans-2-Methyl-5-isopropylhexa-2,5-dienoyl-CoA + H2O  (intracellular)
   Genes: PC1_2821 or PC1_4044

2. cis-2-Methyl-5-isopropylhexa-2,5-dienoyl-CoA hydro-lyase, EC 4.2.1.17
   3-Hydroxy-2,6-dimethyl-5-methylene-heptanoyl-CoA <=> cis-2-Methyl-5-isopropylhexa-2,5-dienoyl-CoA + H2O  (intracellular)
   Genes: PC1_2821 or PC1_4044